One subsystem of KBase model GCF_000815025.1, a genome-scale metabolic model of Coxiella endosymbiont of Amblyomma americanum: 3 reactions.
The model file names no subsystems; reactions are grouped by the subsystem or pathway that their identifiers have in BiGG, VMH, KEGG or MetaCyc, so a group may be only a fragment of its pathway.

reaction | equation | compartment | EC | gene rule | PMID
L-Kynurenine hydrolase | L-Alanine + H+ + Anthranilate → H2O + L-Kynurenine | cytosol | 3.7.1.3 | - | -
N-Formyl-L-kynurenine amidohydrolase | Formate + H+ + L-Kynurenine → H2O + N-Formylkynurenine | cytosol | 3.5.1.9 | - | -
L-tryptophan:oxygen 2,3-oxidoreductase (decyclizing) | N-Formylkynurenine → O2 + L-Tryptophan | cytosol | 1.13.11.11, 1.13.11.52 | - | -

Subsystem: Tryptophan metabolism